Lipopolysaccharide biosynthesis in Escherichia coli EC1736
Subsystem of AGORA2 Escherichia coli EC1736, a genome-scale metabolic model of Escherichia coli EC1736, version 2.01. It holds 30 reactions and 33 genes.

1. 3-deoxy-D-manno-octulosonic-acid 8-phosphate synthease, reversible (KDOPSr), EC 2.5.1.55
   D-Arabinose 5-phosphate + H2O + Phosphoenolpyruvate <-> 3-Deoxy-D-manno-octulosonate 8-phosphate + phosphate  (cytosol)
   Genes: ECEC1736_RS17470

2. 3-deoxy-manno-octulosonate-8-phosphatase (KDOPP), EC 3.1.3.45
   H2O + 3-Deoxy-D-manno-octulosonate 8-phosphate -> 3-Deoxy-D-manno-2-octulosonate + phosphate  (cytosol)
   Genes: ECEC1736_RS06590

3. 3-deoxy-manno-octulosonate cytidylyltransferase (KDOCT2), EC 2.7.7.38
   CTP + 3-Deoxy-D-manno-2-octulosonate -> CMP-3-deoxy-D-manno-octulosonate + Diphosphate  (cytosol)
   Genes: (WP_000011613.1 or ECEC1736_RS20190) or (ECEC1736_RS16285 or WP_000922446.1 or ECEC1736_RS24070 or WP_000890958.1)

4. 3-deoxy-D-manno-octulosonic acid transferase (CDOSKT), EC 2.4.99.13
   CMP-3-deoxy-D-manno-octulosonate + KDO-lipid IV(A) <-> CMP + H+ + KDO(2)-lipid IV(A)  (cytosol)

5. Endotoxin Synthesis (lauroyl transferase) (EDTXS1), EC 2.3.1.-
   Dodecanoyl-ACP (n-C12:0ACP) + KDO(2)-lipid IV(A) -> acyl carrier protein + KDO(2)-lipid IV(A) with laurate  (cytosol)
   Genes: ECEC1736_RS00185 or ECEC1736_RS18735 or ECEC1736_RS13935 or ECEC1736_RS10440

6. Endotoxin Synthesis (myristoyl transferase) (EDTXS2), EC 2.3.1.-
   KDO(2)-lipid IV(A) with laurate + Myristoyl-ACP (n-C14:0ACP) -> acyl carrier protein + KDO(2)-lipid (A)  (cytosol)

7. heptosyltransferase I (LPS core synthesis) (HEPT1), EC 2.4.1.-
   ADP-L-glycero-D-manno-heptose + KDO(2)-lipid (A) -> ADP + H+ + heptosyl-kdo2-lipidA  (cytosol)
   Genes: ECEC1736_RS04520

8. heptosyltransferase II (LPS core synthesis) (HEPT2), EC 2.4.1.-
   ADP-L-glycero-D-manno-heptose + heptosyl-kdo2-lipidA -> ADP + H+ + heptosyl-heptosyl-kdo2-lipidA  (cytosol)
   Genes: ECEC1736_RS04525

9. LPS heptose kinase I (LPS core synthesis) (HEPK1), EC 2.7.1.166
   ATP + heptosyl-heptosyl-kdo2-lipidA -> ADP + H+ + phospho-heptosyl-heptosyl-kdo2-lipidA  (cytosol)
   Genes: ECEC1736_RS04495

10. heptosyltransferase III (LPS core synthesis) (HEPT3), EC 2.4.1.-
   ADP-L-glycero-D-manno-heptose + phospho-heptosyl-heptosyl-kdo2-lipidA -> ADP + H+ + heptosyl-phospho-heptosyl-heptosyl-kdo2-lipidA  (cytosol)
   Genes: ECEC1736_RS04485

11. LPS heptose kinase II (LPS core synthesis) (HEPK2), EC 2.7.1.167
   ATP + heptosyl-phospho-heptosyl-heptosyl-kdo2-lipidA -> ADP + H+ + phospho-heptosyl-phospho-heptosyl-heptosyl-kdo2-lipidA  (cytosol)
   Genes: ECEC1736_RS0127815

12. 3-deoxy-D-manno-octulosonic acid transferase III (LPS core biosynthesis) (MOAT3C), EC 2.4.99.12
   CMP-3-deoxy-D-manno-octulosonate + phospho-heptosyl-phospho-heptosyl-heptosyl-kdo2-lipidA -> CMP + H+ + kdo-phospho-heptosyl-phospho-heptosyl-heptosyl-kdo2-lipidA  (cytosol)

13. rhamnosyltransferase I (LPS core biosynthesis) (RHAT1), EC 2.4.1.-
   dTDP-L-rhamnose + kdo-phospho-heptosyl-phospho-heptosyl-heptosyl-kdo2-lipidA -> dTDP + H+ + inner core oligosaccharide lipid A (E coli)  (cytosol)

14. glucosyltransferase I (LPS core synthesis) (GLCTR1), EC 2.4.1.-
   inner core oligosaccharide lipid A (E coli) + UDPglucose -> glucosyl-inner core oligosaccharide lipid A + H+ + UDP  (cytosol)
   Genes: ECEC1736_RS04490

15. galactosyltransferase I (LPS core synthesis) (GALT1), EC 2.4.1.-
   glucosyl-inner core oligosaccharide lipid A + UDPglucose -> galactosyl-glucosyl-inner core oligosaccharide lipid A + H+ + UDP  (cytosol)

16. glucosyltransferase II (LPS core synthesis) (GLCTR2), EC 2.4.1.-
   galactosyl-glucosyl-inner core oligosaccharide lipid A + UDPglucose -> glucosyl-galactosyl-glucosyl-inner core oligosaccharide lipid A + H+ + UDP  (cytosol)
   Genes: ECEC1736_RS04500

17. glucosyltransferase III (LPS core synthesis) (GLCTR3), EC 2.4.1.-
   glucosyl-galactosyl-glucosyl-inner core oligosaccharide lipid A + UDPglucose -> glucosyl-glucosyl-galactosyl-glucosyl-inner core oligosaccharide lipid A + H+ + UDP  (cytosol)

18. heptosyltransferase IV (LPS core synthesis) (HEPT4), EC 2.4.1.56
   ADP-L-glycero-D-manno-heptose + glucosyl-glucosyl-galactosyl-glucosyl-inner core oligosaccharide lipid A -> ADP + core oligosaccharide lipid A + H+  (cytosol)
   Genes: ECEC1736_RS04510

19. 3-deoxy-D-manno-octulosonic acid transferase (MOAT), EC 2.4.99.12
   CMP-3-deoxy-D-manno-octulosonate + 2,3,23-Tetrakis(beta-hydroxymyristoyl)-D-glucosaminyl-1,6-beta-D-glucosamine 1,4-bisphosphate -> CMP + H+ + KDO-lipid IV(A)  (cytosol)

20. sedoheptulose 7-phosphate isomerase (reversible) (S7PIr), EC 5.3.1.-
   Sedoheptulose 7-phosphate <-> D-Glycero-D-manno-heptose 7-phosphate  (cytosol)

21. D-glycero-D-manno-heptose 7-phosphate kinase (GMHEPK), EC 2.7.1.167, 2.7.7.70
   ATP + D-Glycero-D-manno-heptose 7-phosphate -> ADP + D-Glycero-D-manno-heptose 1,7-bisphosphate + H+  (cytosol)

22. D-glycero-D-manno-heptose 1,7-bisphosphate phosphatase (GMHEPPA), EC 3.1.3.82, 3.1.3.83
   D-Glycero-D-manno-heptose 1,7-bisphosphate + H2O -> D-Glycero-D-manno-heptose 1-phosphate + phosphate  (cytosol)
   Genes: ECEC1736_RS23940 or WP_001302045.1

23. D-glycero-D-manno-hepose 1-phosphate adenyltransferase (GMHEPAT), EC 2.7.1.167, 2.7.7.70
   ATP + D-Glycero-D-manno-heptose 1-phosphate + H+ -> ADP-D-glycero-D-manno-heptose + Diphosphate  (cytosol)

24. ADP-D-glycero-D-manno-heptose epimerase (AGMHE), EC 5.1.3.20
   ADP-D-glycero-D-manno-heptose -> ADP-L-glycero-D-manno-heptose  (cytosol)
   Genes: ECEC1736_RS04530 or (WP_001465254.1 or WP_072140345.1)

25. dTDP-4-dehydrorhamnose reductase, reversible (TDPDRRr), EC 1.1.1.133
   dTDP-4-dehydro-6-deoxy-L-mannose(2-) + H+ + NADPH <-> dTDP-L-rhamnose + NADP+  (cytosol)

26. UDP-3-O-acetylglucosamine deacetylase (UHGADA), EC 3.5.1.108
   H2O + UDP-3-O-(3-hydroxytetradecanoyl)-N-acetylglucosamine -> Acetate + UDP-3-O-(3-hydroxytetradecanoyl)-D-glucosamine  (cytosol)
   Genes: WP_000595482.1 or ECEC1736_RS24435

27. UDP-3-O-(3-hydroxymyristoyl)glucosamine acyltransferase (U23GAAT), EC 2.3.1.191
   (R)-3-Hydroxytetradecanoyl-[acyl-carrier protein] + UDP-3-O-(3-hydroxytetradecanoyl)-D-glucosamine -> acyl carrier protein + H+ + UDP-2,3-bis(3-hydroxytetradecanoyl)glucosamine  (cytosol)
   Genes: ECEC1736_RS24050

28. Lipid A disaccaride synthase (LPADSS), EC 2.4.1.182
   2,3-Bis(3-hydroxytetradecanoyl)-beta-D-glucosaminyl 1-phosphate + UDP-2,3-bis(3-hydroxytetradecanoyl)glucosamine -> H+ + Lipid A Disaccharide + UDP  (cytosol)
   Genes: ECEC1736_RS24035 or WP_000139661.1

29. Tetraacyldisaccharide 4kinase (TDSK), EC 2.7.1.130
   ATP + Lipid A Disaccharide -> ADP + H+ + 2,3,23-Tetrakis(beta-hydroxymyristoyl)-D-glucosaminyl-1,6-beta-D-glucosamine 1,4-bisphosphate  (cytosol)
   Genes: WP_000570541.1 or ECEC1736_RS20205

30. UDP-sugar hydrolase (USHD), EC 3.6.1.45
   H2O + UDP-2,3-bis(3-hydroxytetradecanoyl)glucosamine -> 2 H+ + 2,3-Bis(3-hydroxytetradecanoyl)-beta-D-glucosaminyl 1-phosphate + UMP  (cytosol)
   Genes: ECEC1736_RS22230

Genes: ECEC1736_RS04530, WP_001465254.1, WP_072140345.1, ECEC1736_RS00185, ECEC1736_RS18735, ECEC1736_RS13935, ECEC1736_RS10440, ECEC1736_RS04490, ECEC1736_RS04500, ECEC1736_RS23940, WP_001302045.1, ECEC1736_RS04495, ECEC1736_RS0127815, ECEC1736_RS04520, ECEC1736_RS04525, ECEC1736_RS04485, ECEC1736_RS04510, WP_000011613.1, ECEC1736_RS20190, ECEC1736_RS16285, WP_000922446.1, ECEC1736_RS24070, WP_000890958.1, ECEC1736_RS06590, ECEC1736_RS17470, ECEC1736_RS24035, WP_000139661.1, WP_000570541.1, ECEC1736_RS20205, ECEC1736_RS24050, WP_000595482.1, ECEC1736_RS24435, ECEC1736_RS22230